One subsystem of 32022.895 (emmamglass/Bacterial_Pathogens_GENRE_Database), a genome-scale metabolic model of Campylobacter jejuni subsp. jejuni: 11 reactions and 13 genes.
The model file names no subsystems; reactions are grouped by the subsystem or pathway that their identifiers have in BiGG, VMH, KEGG or MetaCyc, so a group may be only a fragment of its pathway.
The model names genes by KEGG entries, such as cjn:ICDCCJ07001_1335. These are probably homologs, not this organism's own genes.

- Nicotinamide ribonucleotide + ATP <=> NAD + PPi in the cytosol. Atp:Nicotinamide-Nucleotide Adenylyltransferase, Nucleus (EC 2.7.7.1, 2.7.7.18), encoded by cjn:ICDCCJ07001_1335 or ccv:CCV52592_1250.
- H2O + Nicotinamide ribonucleotide <=> N-Ribosylnicotinamide + Phosphate in the cytosol. Nicotinamide ribonucleotide phosphohydrolase (EC 3.1.3.5), encoded by tnr:Thena_1171 or cje:Cj0293 or hip:CGSHiEE_04680.
- H2O + N-Ribosylnicotinamide => beta-D-Ribofuranose + H+ + Nicotinamide in the cytosol. N-ribosylnicotinamide ribohydrolase (EC 3.2.2.-, 3.2.2.1), encoded by cln:UPTC3659_1553.
- Nicotinamide + H2O <=> NH3 + Niacin in the cytosol. Nicotinamidase (EC 3.5.1.19, 3.5.1.4), encoded by cpel:CPEL_0209.
- Nicotinate ribonucleotide + PPi <=> PRPP + Niacin in the cytosol. Nicotinate Phosphoribosyltransferase (EC 2.4.2.11), encoded by cje:Cj0230c or aaxa:NCTC10138_01451.
- ATP + NAD <=> NADP + ADP + H+ in the cytosol. Rxnbwi-19.X (EC 2.7.1.23), encoded by cje:Cj0641.
- H2O + Nicotinamide ribonucleotide <=> NH3 + Nicotinate ribonucleotide in the cytosol. Nicotinamide-D-ribonucleotide amidohydrolase (EC 3.5.1.42), encoded by cje:Cj1062.
- ATP + Nicotinate ribonucleotide => Deamido-NAD + PPi in the cytosol. Atp:Nicotinamide-Nucleotide Adenylyltransferase, Nucleus (EC 2.7.7.1, 2.7.7.18), encoded by cjn:ICDCCJ07001_1335 or ccv:CCV52592_1250.
- ATP + NH3 + Deamido-NAD => NAD + PPi + AMP + 2 H+ in the cytosol. Nad(+) Synthetase (EC 6.3.1.5, 6.3.5.1), encoded by cjj:CJJ81176_0831.
- H2O + Nicotinate ribonucleotide => Nicotinate D-ribonucleoside + Phosphate in the cytosol. Nicotinate D-ribonucleotide phosphohydrolase (EC 3.1.3.5), encoded by tnr:Thena_1171 or cje:Cj0293 or hip:CGSHiEE_04680.
- Iminoaspartate + Glycerone-phosphate => Quinolinate + 2 H2O + Phosphate + H+ in the cytosol. Quinolinate Synthase (EC 2.5.1.72), encoded by saga:M5M_19155.

Subsystem: Nicotinate and nicotinamide metabolism